AGORA2 Oscillibacter sp KLE 1728: Unassigned
Organism: Oscillibacter sp KLE 1728
4 reactions and 4 genes.
Reactions are grouped by the subsystem they have in other AGORA2 strains.

1. Oxaloacetate Decarboxylase, EC 1.1.1.38, 1.1.1.40, 4.1.1.-, 4.1.1.3
   proton + Oxaloacetate -> Carbon dioxide + Pyruvate  (cytoplasm)
   Genes: HMPREF1545_RS11595 or HMPREF1545_RS11590
   KEGG R00219; MetaNetX MNXR102097

2. ATP:(R)-Glycerate 3-Phosphotransferase Ec:2.7.1.31
   ATP + D-glycerate -> 3-Phospho-D-glycerate + ADP + proton  (cytoplasm)
   Genes: HMPREF1545_RS12645
   MetaNetX MNXR2756

3. Isocitrate:NADP+ Oxidoreductase (Decarboxylating) Ec:1.1.1.42
   Isocitrate + Nicotinamide adenine dinucleotide phosphate <-> oxalatosuccinate(3-) + proton + Nicotinamide adenine dinucleotide phosphate - reduced  (cytoplasm)
   Genes: HMPREF1545_RS17925
   KEGG R01899; MetaNetX MNXR105340

4. Oxalosuccinate:NADP+ Oxidoreductase (Decarboxylating) Ec:1.1.1.42
   oxalatosuccinate(3-) + proton -> 2-Oxoglutarate + Carbon dioxide  (cytoplasm)
   Genes: HMPREF1545_RS17925
   KEGG R00268; MetaNetX MNXR105305

Genes: HMPREF1545_RS11595, HMPREF1545_RS11590, HMPREF1545_RS17925, HMPREF1545_RS12645